Alternate Carbon Metabolism in Streptococcus parauberis KCTC 11537
Subsystem of EMBL GEMs Streptococcus parauberis KCTC 11537, a genome-scale metabolic model of Streptococcus parauberis KCTC 11537. It holds 66 reactions and 50 genes.
The model file names no subsystems; reactions are grouped by the subsystem or pathway that their identifiers have in BiGG, VMH, KEGG or MetaCyc, so a group may be only a fragment of its pathway.

- 5-Dehydro-D-gluconate + H+ + NADPH <=> D-Gluconate + NADP+ in the cytosol. 5-dehydro-D-gluconate reductase (EC 1.1.1.69), encoded by WP_003103636.1.
- 1,4-alpha-D-glucan => Maltohexaose in the cytosol. Alpha-amylase, encoded by WP_013793726.1.
- Maltose + Maltohexaose => D-Glucose + Maltoheptaose in the cytosol. Amylomaltase (maltohexaose) (EC 2.4.1.25), encoded by WP_013794091.1.
- H2O + Maltoheptaose => D-Glucose + Maltohexaose in the cytosol. Maltodextrin glucosidase (maltoheptaose) (EC 3.2.1.20), encoded by WP_013794351.1.
- H2O + Maltohexaose => D-Glucose + Maltopentaose in the cytosol. Maltodextrin glucosidase (maltohexaose) (EC 3.2.1.20), encoded by WP_013794351.1.
- Maltose + Maltopentaose => D-Glucose + Maltohexaose in the cytosol. Amylomaltase (maltopentaose) (EC 2.4.1.25), encoded by WP_013794091.1.
- Maltohexaose + Phosphate <=> D-Glucose 1-phosphate + Maltopentaose in the cytosol. Maltodextrin phosphorylase (maltohexaose) (EC 2.4.1.1), encoded by WP_013794090.1.
- Maltopentaose + Phosphate <=> D-Glucose 1-phosphate + Maltotetraose in the cytosol. Maltodextrin phosphorylase (maltopentaose) (EC 2.4.1.1), encoded by WP_013794090.1.
- Maltoheptaose + Phosphate <=> D-Glucose 1-phosphate + Maltohexaose in the cytosol. Maltodextrin phosphorylase (maltoheptaose) (EC 2.4.1.1), encoded by WP_013794090.1.
- D-Glucose 1-phosphate <=> D-Glucose 6-phosphate in the cytosol. Phosphoglucomutase (EC 5.4.2.5), encoded by WP_003107261.1 or WP_013793763.1 or WP_013794062.1.
- D-Glucose 6-phosphate + UDPglucose => H+ + Alpha,alpha'-Trehalose 6-phosphate + UDP in the cytosol. Alpha,alpha-trehalose-phosphate synthase (UDP-forming) (EC 2.4.1.15), no gene assigned.
- H2O + Alpha,alpha'-Trehalose 6-phosphate => D-Glucose 6-phosphate + D-Glucose in the cytosol. Trehalose-6-phosphate hydrolase (EC 3.2.1.93), encoded by WP_003105838.1 or WP_013794095.1.
- Maltose + Maltotetraose => D-Glucose + Maltopentaose in the cytosol. Amylomaltase (maltotetraose) (EC 2.4.1.25), encoded by WP_013794091.1.
- H2O + Maltopentaose => D-Glucose + Maltotetraose in the cytosol. Maltodextrin glucosidase (maltopentaose) (EC 3.2.1.74), encoded by WP_013794351.1.
- H2O + Maltotetraose => D-Glucose + Maltotriose in the cytosol. Maltodextrin glucosidase (maltotetraose), encoded by WP_013794351.1.
- Maltose + Maltotriose => D-Glucose + Maltotetraose in the cytosol. Amylomaltase (maltotriose) (EC 2.4.1.25), encoded by WP_013794091.1.
- H2O + Maltotriose => D-Glucose + Maltose in the cytosol. Maltodextrin glucosidase (maltotriose) (EC 3.2.1.20), encoded by WP_013794351.1.
- Arbutin 6-phosphate + H2O => D-Glucose 6-phosphate + Hydroquinone in the cytosol. Arbutin 6-phosphate glucohydrolase (EC 3.2.1.86), encoded by WP_003103468.1.
- N-Acetylneuraminate => N-Acetyl-D-mannosamine + Pyruvate in the cytosol. N-Acetylneuraminate lyase (EC 4.1.3.3), encoded by WP_013794458.1.
- N-Acetyl-D-mannosamine + ATP => N-Acetyl-D-mannosamine 6-phosphate + ADP + H+ in the cytosol. N-acetyl-D-mannosamine kinase (EC 2.7.1.60), encoded by WP_003102519.1.
- N-Acetyl-D-mannosamine 6-phosphate <=> N-Acetyl-D-glucosamine 6-phosphate in the cytosol. N-acetylmannosamine 6-phosphate epimerase (EC 5.1.3.9), encoded by WP_004347273.1.
- N-Acetyl-D-glucosamine 6-phosphate + H2O => Acetate + D-Glucosamine 6-phosphate in the cytosol. N-acetylglucosamine-6-phosphate deacetylase (EC 3.5.1.25), encoded by WP_013793684.1.
- D-Glucosamine 6-phosphate + H2O => D-Fructose 6-phosphate + Ammonium in the cytosol. Glucosamine-6-phosphate deaminase (EC 3.5.99.6), encoded by WP_013794136.1.
- D-Fructose 6-phosphate + H2O => D-Fructose + Phosphate in the cytosol. D-fructose 6-phosphate phosphatase, encoded by WP_003104375.1 or WP_013794047.1.
- ATP + D-Fructose => ADP + D-Fructose 6-phosphate + H+ in the cytosol. Hexokinase (D-fructose:ATP) (EC 2.7.1.4), encoded by WP_013793641.1.
- D-Mannitol 1-phosphate + NAD+ <=> D-Fructose 6-phosphate + H+ + NADH in the cytosol. Mannitol-1-phosphate 5-dehydrogenase (EC 1.1.1.17), encoded by WP_013793977.1.
- D-Mannose 6-phosphate <=> D-Fructose 6-phosphate in the cytosol. Mannose-6-phosphate isomerase (EC 5.3.1.8), encoded by WP_003107603.1 or WP_013794031.1.
- Methylisocitrate <=> Pyruvate + Succinate in the cytosol. Methylisocitrate lyase (EC 4.1.3.30), no gene assigned.
- D Arabinose <=> D-Ribulose in the cytosol. L-fucose isomerase (EC 5.3.1.3), encoded by WP_013793636.1.
- L-Arginine + H2O => L-Citrulline + Ammonium in the cytosol. Arginine deiminase (EC 3.5.3.6), encoded by WP_003104748.1.
- H2O + 6pgg c => D-Glucose 6-phosphate + D-Glucose in the cytosol. 6-phospho-beta-glucosidase, encoded by WP_003103468.1.
- ATP + Deoxyribose => 2-Deoxy-D-ribose 5-phosphate + ADP + H+ in the cytosol. Deoxyribokinase (EC 2.7.1.15), encoded by WP_003107330.1.
- 2-Deoxy-D-ribose 5-phosphate => Acetaldehyde + Glyceraldehyde 3-phosphate in the cytosol. Deoxyribose-phosphate aldolase (EC 4.1.2.4), encoded by WP_003103647.1.
- D-Tagatose 1,6-biphosphate <=> Dihydroxyacetone phosphate + Glyceraldehyde 3-phosphate in the cytosol. Tagatose-bisphosphate aldolase (EC 4.1.2.40), encoded by WP_013793678.1.
- Dihydroxyacetone phosphate + H2O => Dihydroxyacetone + Phosphate in the cytosol. Alkaline phosphatase (EC 3.1.3.2), encoded by WP_013794380.1.
- Glycerol 3-phosphate + NADP+ <=> Dihydroxyacetone phosphate + H+ + NADPH in the cytosol. Glycerol-3-phosphate dehydrogenase (NADP) (EC 1.1.1.94), encoded by WP_003107779.1.
- 2-Deoxy-D-ribose 1-phosphate <=> 2-Deoxy-D-ribose 5-phosphate in the cytosol. Phosphopentomutase 2 (deoxyribose) (EC 5.4.2.7), encoded by WP_013794041.1.
- H2O + Sucrose 6-phosphate => D-Fructose + D-Glucose 6-phosphate in the cytosol. Beta-fructofuranosidase (EC 3.2.1.26), encoded by WP_003102626.1 or WP_013793625.1.
- ATP + D-Fructose 1-phosphate => ADP + D-Fructose 1,6-bisphosphate + H+ in the cytosol. Fructose-1-phosphate kinase (EC 2.7.1.56), encoded by WP_013793841.1.
- ATP + D-Galactose <=> ADP + Alpha-D-Galactose 1-phosphate + H+ in the cytosol. Galactokinase (EC 2.7.1.6), encoded by WP_013794349.1.
- D-Glucuronate <=> D-Fructuronate in the cytosol. Glucuronate isomerase (D-glucuronate) (EC 5.3.1.12), no gene assigned.
- D-Mannonate + NAD+ <=> D-Fructuronate + H+ + NADH in the cytosol. Mannonate oxidoreductase (EC 1.1.1.57), no gene assigned.
- 5-Dehydro-D-gluconate + H+ + NADH <=> L-Idonate + NAD+ in the cytosol. L-idonate 5-dehydrogenase (EC 1.1.1.366), no gene assigned.
- Myo-Inositol + NADP+ <=> H+ + NADPH + 2-Inosose in the cytosol. Ketoinositol reductase, encoded by WP_041828601.1.
- D-Mannonate => 2-Dehydro-3-deoxy-D-gluconate + H2O in the cytosol. D-mannonate hydrolyase (EC 4.2.1.8), no gene assigned.
- 2-Dehydro-3-deoxy-D-gluconate + ATP => 2-Dehydro-3-deoxy-D-gluconate 6-phosphate + ADP + H+ in the cytosol. 2-dehydro-3-deoxygluconokinase (EC 2.7.1.45), encoded by WP_003107367.1 or WP_003107669.1.
- 2-Oxobutanoate + CoA => Formate + Propanoyl-CoA in the cytosol. 2-Oxobutanoate formate lyase (EC 2.3.1.54), encoded by WP_003102756.1 and WP_013794383.1.
- H2O + Oxaloacetate + Propanoyl-CoA => 2-Methylcitrate + CoA + H+ in the cytosol. 2-methylcitrate synthase (EC 2.3.3.5), no gene assigned.
- 2-Methylcitrate => Cis-2-Methylaconitate + H2O in the cytosol. 2-methylcitrate dehydratase (EC 4.2.1.79), encoded by WP_004347306.1.
- Cis-2-Methylaconitate + H2O <=> Methylisocitrate in the cytosol. 2-methylisocitrate dehydratase (EC 4.2.1.99), no gene assigned.
- 2-Oxobutanoate + CoA + Ferredoxin (oxidized form 4:2) <=> CO2 + H+ + Propanoyl-CoA + Ferredoxin (reduced form 4:2) in the cytosol. Pyruvate synthase, no gene assigned.
- (S)-3-Methyl-2-oxopentanoate + CoA + Ferredoxin (oxidized form 4:2) <=> CO2 + H+ + 2-Methylbutanoyl-CoA + Ferredoxin (reduced form 4:2) in the cytosol. 3-methyl-2-oxopentanoate dehydrogenase (ferredoxin), no gene assigned.
- Phosphate + Propanoyl-CoA => CoA + Propanoyl phosphate in the cytosol. Phosphate acetyltransferase (EC 2.3.1.8), encoded by WP_003106802.1.
- ADP + Propanoyl phosphate <=> ATP + Propionate (n-C3:0) in the cytosol. Propionate kinase (EC 2.7.2.15), encoded by WP_003108638.1.
- ATP + D-Tagatose 6-phosphate => ADP + H+ + D-Tagatose 1,6-biphosphate in the cytosol. Phosphofructokinase (EC 2.7.1.56), encoded by WP_041828402.1.
- 2-Phosphoglycolate + H2O => Glycolate + Phosphate in the cytosol. Phosphoglycolate phosphatase (EC 3.1.3.18), encoded by WP_003104487.1 or WP_003107261.1 or WP_004235442.1.
- D-Mannose 1-phosphate <=> D-Mannose 6-phosphate in the cytosol. Phosphomannomutase (EC 5.4.2.8), encoded by WP_013793952.1.
- H2O + D-Mannose 6-phosphate => D-Mannose + Phosphate in the cytosol. Mannose 6-phosphate phosphatase, encoded by WP_003104375.1 or WP_003108282.1 or WP_013794047.1.
- Alpha-D-Ribose 1-phosphate <=> Alpha-D-Ribose 5-phosphate in the cytosol. Phosphopentomutase (EC 5.4.2, 5.4.2.2, 5.4.2.7), encoded by WP_013794041.1.
- H2O + Alpha-D-Ribose 5-phosphate => Phosphate + D-Ribose in the cytosol. Ribose 5-phosphate phosphatase, encoded by WP_003104375.1 or WP_013794047.1.
- ATP + D-Ribose => ADP + H+ + Alpha-D-Ribose 5-phosphate in the cytosol. Ribokinase (EC 2.7.1.15), encoded by WP_003107330.1.
- H2O + Sucrose => D-Fructose + D-Glucose in the cytosol. Sucrose hydrolyzing enzyme (EC 3.2.1.48), encoded by WP_003102626.1 or WP_013793625.1 or WP_013794351.1.
- 2-Hydroxy-3-oxopropanoate + H+ + NADH <=> (R)-Glycerate + NAD+ in the cytosol. Tartronate semialdehyde reductase (EC 1.1.1.60), no gene assigned.
- UDPglucose <=> UDPgalactose in the cytosol. UDPglucose 4-epimerase (EC 5.1.3.2), encoded by WP_003102432.1 or WP_013794036.1.
- Glycerol 3-phosphate + H2O => Glycerol + Phosphate in the cytosol. Glycerol-3-phosphatase (EC 3.1.3.21), encoded by WP_003104375.1 or WP_013794047.1.
- ATP + Glycerol => ADP + Glycerol 3-phosphate + H+ in the cytosol. Glycerol kinase (EC 2.7.1.30), encoded by WP_003105149.1.